bin22.mdl (vicru93/Community-scale-metabolic-modelling-in-AD): Arginine and proline metabolism
Organism: an organism or community that the file does not name
13 reactions and 23 genes.
The model file names no subsystems; reactions are grouped by the subsystem or pathway that their identifiers have in BiGG, VMH, KEGG or MetaCyc, so a group may be only a fragment of its pathway.

reaction | equation | compartment | EC | gene rule | PMID
N2-Acetyl-L-ornithine:2-oxoglutarate aminotransferase | 2-Oxoglutarate + N-Acetylornithine <=> L-Glutamate + 2-Acetamido-5-oxopentanoate | cytosol | 2.6.1.11 | bin22.fa_assembly.RAST.CDS.797 and bin22.fa_assembly.RAST.CDS.797_mRNA | -
Acetyl-CoA:L-glutamate N-acetyltransferase | Acetyl-CoA + L-Glutamate => CoA + H+ + N-Acetyl-L-glutamate | cytosol | 2.3.1.1 | (bin22.fa_assembly.RAST.CDS.625 and bin22.fa_assembly.RAST.CDS.95) or (bin22.fa_assembly.RAST.CDS.1687 and bin22.fa_assembly.RAST.CDS.1001_mRNA and bin22.fa_assembly.RAST.CDS.1687_mRNA and bin22.fa_assembly.RAST.CDS.1001) | -
N2-Acetyl-L-ornithine:L-glutamate N-acetyltransferase | L-Glutamate + N-Acetylornithine <=> Ornithine + N-Acetyl-L-glutamate | cytosol | 2.3.1.35 | bin22.fa_assembly.RAST.CDS.625 and bin22.fa_assembly.RAST.CDS.95 | -
Carbamoyl-phosphate:L-ornithine carbamoyltransferase | Ornithine + Carbamoylphosphate => Phosphate + H+ + Citrulline | cytosol | 2.1.3.3 | bin22.fa_assembly.RAST.CDS.796_mRNA and bin22.fa_assembly.RAST.CDS.796 | -
L-ornithine carboxy-lyase (putrescine-forming) | Ornithine + H+ => CO2 + Putrescine | cytosol | 4.1.1.17 | - | -
L-ornithine ammonia-lyase (cyclizing; L-proline-forming) | Ornithine => NH3 + L-Proline | cytosol | 4.3.1.12 | - | -
ATP:N-acetyl-L-glutamate 5-phosphotransferase | ATP + N-Acetyl-L-glutamate <=> ADP + n-acetylglutamyl-phosphate | cytosol | 2.7.2.8 | bin22.fa_assembly.RAST.CDS.624 and bin22.fa_assembly.RAST.CDS.624_mRNA and bin22.fa_assembly.RAST.CDS.2038_mRNA and bin22.fa_assembly.RAST.CDS.1353 and bin22.fa_assembly.RAST.CDS.2038 and bin22.fa_assembly.RAST.CDS.1353_mRNA | -
N-acetyl-L-glutamate-5-semialdehyde:NADP+ 5-oxidoreductase (phosphrylating) | NADPH + H+ + n-acetylglutamyl-phosphate => NADP + Phosphate + 2-Acetamido-5-oxopentanoate | cytosol | 1.2.1.38 | bin22.fa_assembly.RAST.CDS.2039 and bin22.fa_assembly.RAST.CDS.2039_mRNA | -
4-Guanidinobutanamide amidohydrolase | H2O + 4-Guanidinobutanamide => NH3 + 4-Guanidinobutanoate | cytosol | 3.5.1.4 | bin22.fa_assembly.RAST.CDS.2079 | -
Agmatine amidinohydrolase | H2O + Agmatine => Urea + Putrescine | cytosol | 3.5.3.11 | bin22.fa_assembly.RAST.CDS.1382 and bin22.fa_assembly.RAST.CDS.1382_mRNA | -
L-glutamate-5-semialdehyde:NADP+ 5-oxidoreductase (phosphorylating) | NADPH + H+ + L-Glutamyl 5-phosphate => NADP + Phosphate + L-Glutamate5-semialdehyde | cytosol | 1.2.1.41 | bin22.fa_assembly.RAST.CDS.2042 and bin22.fa_assembly.RAST.CDS.2042_mRNA | -
L-glutamate 5-semialdehyde dehydratase (spontaneous) | L-Glutamate5-semialdehyde => H2O + H+ + 1-Pyrroline-5-carboxylate | cytosol | - | - | -
rxn05129 | Phosphocreatine => Phosphate + Creatinine | cytosol | - | - | -